Cardiolipin Biosynthesis CL(i-12:0/i-15:0/17:0/i-19:0) (PW536081)

Organism: Mus musculus
Category: Metabolic
Propagated by homology from PW412402

Summary:
Cardiolipin (CL) is an important component of the inner mitochondrial membrane where it constitutes about 20% of the total lipid composition. It is essential for the optimal function of numerous enzymes that are involved in mitochondrial energy metabolism (Wikipedia). Cardiolipin biosynthesis occurs mainly in the mitochondria, but there also exists an alternative synthesis route for CDP-diacylglycerol that takes place in the endoplasmic reticulum. This second route may supplement this pathway. All membrane-localized enzymes are coloured dark green in the image. First, dihydroxyacetone phosphate (or glycerone phosphate) from glycolysis is used by the cytosolic enzyme glycerol-3-phosphate dehydrogenase [NAD(+)] to synthesize sn-glycerol 3-phosphate. Second, the mitochondrial outer membrane enzyme glycerol-3-phosphate acyltransferase esterifies an acyl-group to the sn-1 position of sn-glycerol 3-phosphate to form 1-acyl-sn-glycerol 3-phosphate (lysophosphatidic acid or LPA). Third, the enzyme 1-acyl-sn-glycerol-3-phosphate acyltransferase converts LPA into phosphatidic acid (PA or 1,2-diacyl-sn-glycerol 3-phosphate) by esterifying an acyl-group to the sn-2 position of the glycerol backbone. PA is then transferred to the inner mitochondrial membrane to continue cardiolipin synthesis. Fourth, magnesium-dependent phosphatidate cytidylyltransferase catalyzes the conversion of PA into CDP-diacylglycerol. Fifth, CDP-diacylglycerol--glycerol-3-phosphate 3-phosphatidyltransferase synthesizes phosphatidylglycerophosphate (PGP). Sixth, phosphatidylglycerophosphatase and protein-tyrosine phosphatase dephosphorylates PGP to form phosphatidylglycerol (PG). Last, cardiolipin synthase catalyzes the synthesis of cardiolipin by transferring a phosphatidyl group from a second CDP-diacylglycerol to PG. It requires a divalent metal cation cofactor.

Reactions among these elements:
1. Dihydroxyacetone phosphate + NADH => Glycerol 3-phosphate + NAD; enzyme: Glycerol-3-phosphate dehydrogenase [NAD(+)], cytoplasmic (Gpd1)
2. Isododecanoyl-CoA + Glycerol 3-phosphate => Coenzyme A + LysoPA(i-12:0/0:0); enzyme: Glycerol-3-phosphate acyltransferase
3. LysoPA(i-12:0/0:0) + Isopentadecanoyl-CoA => PA(i-12:0/i-15:0) + Coenzyme A; enzyme: 1-Acyl-sn-glycerol-3-phosphate acyltransferase epsilon
4. Cytidine triphosphate + PA(i-12:0/i-15:0) => Pyrophosphate + CDP-DG(i-12:0/i-15:0); enzyme: Phosphatidate cytidylyltransferase 2
5. CDP-DG(i-12:0/i-15:0) + Glycerol 3-phosphate => PGP(i-12:0/i-15:0) + Cytidine monophosphate; enzyme: CDP-diacylglycerol--glycerol-3-phosphate 3-phosphatidyltransferase, mitochondrial

Proteins:
Glycerol-3-phosphate dehydrogenase [NAD(+)], cytoplasmic (Gpd1, P13707); Glycerol-3-phosphate dehydrogenase [NAD(+)], cytoplasmic (Gpd1, Q5DTS5); 1-Acyl-sn-glycerol-3-phosphate acyltransferase epsilon (Agpat5, Q9D1E8); 1-acyl-sn-glycerol-3-phosphate acyltransferase epsilon (Agpat5, Q8CGN6); Phosphatidate cytidylyltransferase 2 (Cds2, Q99L43); Phosphatidate cytidylyltransferase 2 (Cds2, Q6NSU1); CDP-diacylglycerol--glycerol-3-phosphate 3-phosphatidyltransferase, mitochondrial (Pgs1, Q8BHF7); CDP-diacylglycerol--glycerol-3-phosphate 3-phosphatidyltransferase, mitochondrial (Pgs1, Q8R4R7); Phosphatidylglycerophosphatase and protein-tyrosine phosphatase 1 (Ptpmt1, Q66GT5); Phosphatidylglycerophosphatase and protein-tyrosine phosphatase 1 (Ptpmt1, Q9D622); Glycerol-3-phosphate acyltransferase; Cardiolipin synthase

Genes in the diagram:
Gpam, Crls1

Metabolites:
CDP-DG(i-12:0/i-15:0); Coenzyme A; Cytidine monophosphate; Cytidine triphosphate; Dihydroxyacetone phosphate; Glycerol 3-phosphate; Hydrogen Ion; Isododecanoyl-CoA; Isopentadecanoyl-CoA; LysoPA(i-12:0/0:0); NAD; NADH; PA(i-12:0/i-15:0); PG(16:0/16:0); PGP(i-12:0/i-15:0); Phosphate; Pyrophosphate; Water